One subsystem of Leptolyngbya_sp.O-77 (paromita98/RECONSTRUCTION-OF-GENOME-SCALE-METABOLIC-MODEL), a genome-scale metabolic model of an organism or community that the file does not name: 4 reactions and 3 genes.

1. D-arabinose-5-phosphate aldose-ketose-isomerase, EC 5.3.1.13
   D-Arabinose5-phosphate ⇌ D-Ribulose5-phosphate  (cytosol)
   Genes: NZ_AP017367_1_4264006_4264899

2. phosphoenolpyruvate:D-arabinose-5-phosphate C-(1-carboxyvinyl)transferase (phosphate-hydrolysing, 2-carboxy-2-oxoethyl-forming), EC 2.5.1.55, 4.1.2.16
   H2O + Phosphoenolpyruvate + D-Arabinose5-phosphate → Phosphate + 3-Deoxy-D-manno-octulosonate8-phosphate  (cytosol)
   Genes: NZ_AP017367_1_4267550_4268299

3. 3-Deoxy-D-manno-octulosonate-8-phosphate 8-phosphohydrolase, EC 3.1.3.45
   H2O + 3-Deoxy-D-manno-octulosonate8-phosphate → Phosphate + KDO  (cytosol)

4. CTP:3-deoxy-D-manno-octulosonate cytidylyltransferase, EC 2.7.7.38
   CTP + KDO → PPi + H+ + CMP-KDO  (cytosol)
   Genes: NZ_AP017367_1_4265000_4265722

Genes: NZ_AP017367_1_4264006_4264899, NZ_AP017367_1_4267550_4268299, NZ_AP017367_1_4265000_4265722

Subsystem: CMP-3-deoxy-D-manno-octulosonate biosynthesis